AGORA2 Pseudomonas fluorescens PfO 1: Ascorbate and aldarate metabolism
Organism: Pseudomonas fluorescens PfO 1
7 reactions and 10 genes.
Reactions are grouped by the subsystem they have in other AGORA2 strains.

1. L-Arabinono-1,4-lactone lactonohydrolase (AB14LACH), EC 3.1.1.15
   L-Arabinono-1,4-lactone + H2O <-> L-Arabinonate + H+  (cytoplasm)
   Genes: g.353.peg.1775

2. L-Arabinonate hydro-lyase (ARABTH), EC 4.2.1.25
   L-Arabinonate <-> 2-Dehydro-3-deoxy-L-pentonate + H2O  (cytoplasm)
   Genes: g.353.peg.3314

3. 2-Dehydro-3-deoxy-L-arabinonate hydro-lyase (2DDPENTHL), EC 4.2.1.43
   2-Dehydro-3-deoxy-L-pentonate -> 2,5-Dioxopentanoate + H2O  (cytoplasm)
   Genes: g.353.peg.4197 or g.353.peg.4378

4. galactarate dehydratase (GALCTD), EC 4.2.1.42
   D-Galactarate -> 5-Dehydro-4-deoxy-D-glucarate + H2O  (cytoplasm)
   Genes: g.353.peg.5735 or g.353.peg.545 or g.353.peg.3250

5. 5-Dehydro-4-deoxy-D-glucarate hydro-lyase (decarboxylating), irreversible (D4DGCDi)
   5-Dehydro-4-deoxy-D-glucarate + H+ -> 2,5-Dioxopentanoate + CO2 + H2O  (cytoplasm)
   Genes: g.353.peg.5405 or g.353.peg.695

6. glucarate dehydratase (GLCRD), EC 4.2.1.40
   D-glucarate(2-) -> 5-Dehydro-4-deoxy-D-glucarate + H2O  (cytoplasm)
   Genes: g.353.peg.2936

7. D-glucarate hydro-lyase (GLCRHL), EC 4.2.1.40
   D-glucarate(2-) -> 2-Dehydro-3-deoxy-D-glucarate + H2O  (cytoplasm)
   Genes: g.353.peg.2936

Genes: g.353.peg.4197, g.353.peg.4378, g.353.peg.1775, g.353.peg.3314, g.353.peg.5405, g.353.peg.695, g.353.peg.5735, g.353.peg.545, g.353.peg.3250, g.353.peg.2936